miBC2022_Adlercreutzia_aquisgranensis_DSM108611-draft (thh32/MiMiC2): L-homoserine biosynthesis
Organism: an organism or community that the file does not name
4 reactions and 3 genes.

1. ATP:L-aspartate 4-phosphotransferase (rxn00337_c0), EC 2.7.2.4
   ATP + L-Aspartate <=> ADP + 4-Phospho-L-aspartate  (cytosol)
   Genes: NODE_3_length_224018_cov_390.624977_66691_67878

2. L-Aspartate-4-semialdehyde:NADP+ oxidoreductase (phosphorylating) (rxn01643_c0), EC 1.2.1.11
   Phosphate + NADP + L-Aspartate4-semialdehyde <=> H+ + NADPH + 4-Phospho-L-aspartate  (cytosol)
   Genes: NODE_3_length_224018_cov_390.624977_68128_69171

3. L-Homoserine:NAD+ oxidoreductase (rxn01301_c0), EC 1.1.1.3
   H+ + NADH + L-Aspartate4-semialdehyde => NAD + L-Homoserine  (cytosol)
   Genes: NODE_8_length_153514_cov_386.086205_132580_131357

4. L-Homoserine:NADP+ oxidoreductase (rxn01302_c0), EC 1.1.1.3
   H+ + NADPH + L-Aspartate4-semialdehyde => NADP + L-Homoserine  (cytosol)
   Genes: NODE_8_length_153514_cov_386.086205_132580_131357